One subsystem of AGORA 1.03 Desulfovibrio piger ATCC 29098, a genome-scale metabolic model of Desulfovibrio piger ATCC 29098: 17 reactions and 15 genes.

- L-aspartate(1-) + ATP → 4-Phospho-L-aspartate + ADP in the cytosol. aspartate kinase, irreversible, encoded by 411464.8.peg.1052 or 411464.8.peg.1079.
- L-Aspartate 4-semialdehyde + NADP+ + phosphate ⇌ 4-Phospho-L-aspartate + H+ + NADPH in the cytosol. aspartate-semialdehyde dehydrogenase (EC 1.2.1.11), encoded by 411464.8.peg.1516.
- L-homoserine + NAD+ ⇌ L-Aspartate 4-semialdehyde + H+ + NADH in the cytosol. homoserine dehydrogenase (NADH), encoded by 411464.8.peg.1414.
- L-homoserine + NADP+ ⇌ L-Aspartate 4-semialdehyde + H+ + NADPH in the cytosol. homoserine dehydrogenase (NADPH) (EC 1.1.1.3), encoded by 411464.8.peg.1414.
- ATP + L-homoserine → ADP + H+ + O-phosphonato-L-homoserine(2-) in the cytosol. homoserine kinase (EC 2.7.1.39), encoded by 411464.8.peg.962.
- H2O + O-phosphonato-L-homoserine(2-) → phosphate + L-threonine in the cytosol. Threonine Synthase (EC 4.2.3.1), encoded by 411464.8.peg.2120.
- NAD+ + L-threonine → L-2-amino-3-oxobutanoic acid + H+ + NADH in the cytosol. L-threonine dehydrogenase (EC 1.1.1.103), no gene assigned.
- L-2-amino-3-oxobutanoic acid + H+ → ammonioacetone + CO2 in the cytosol. L-2-amino-3-oxobutanoate decarboxylation (spontaneous) (EC 1.1.1.381), no gene assigned.
- ammonioacetone + H+ + NADH → 1-Aminopropan-2-ol + NAD+ in the cytosol. aminopropanol dehydrogenase, no gene assigned.
- L-threonine → 2-Oxobutanoate + Ammonium in the cytosol. L-Threonine Deaminase (EC 4.3.1.19), encoded by 411464.8.peg.5.
- 3-Phospho-D-glycerate + NAD+ ⇌ 3-phosphonatooxypyruvate(3-) + H+ + NADH in the cytosol. 3-Phospho-D-glycerateNAD+ 2-oxidoreductase, encoded by 411464.8.peg.1613 or 411464.8.peg.2386.
- 3-phosphonatooxypyruvate(3-) + L-glutamate(1-) → 2-Oxoglutarate + O-Phospho-L-serine in the cytosol. Phosphoserine Transaminase (EC 2.6.1.52), encoded by 411464.8.peg.326.
- H2O + O-Phospho-L-serine → phosphate + L-serine in the cytosol. Phosphoserine Phosphatase (L-Serine) (EC 3.1.3.3), no gene assigned.
- L-serine + 5,6,7,8-Tetrahydrofolate ⇌ Glycine + H2O + 5,10-Methylenetetrahydrofolate in the cytosol. Glycine Hydroxymethyltransferase, Reversible (EC 2.1.2.1), encoded by 411464.8.peg.291.
- Glycine + H+ + Lipoylprotein → S-Aminomethyldihydrolipoylprotein + CO2 in the cytosol. glycine-cleavage complex (EC 1.4.4.2), encoded by 411464.8.peg.1803 and 411464.8.peg.1804.
- S-Aminomethyldihydrolipoylprotein + 5,6,7,8-Tetrahydrofolate → Dihydrolipolprotein + 5,10-Methylenetetrahydrofolate + Ammonium in the cytosol. glycine cleavage complex (EC 2.1.2.10), encoded by 411464.8.peg.1801 and 411464.8.peg.1802.
- Dihydrolipolprotein + NAD+ → H+ + Lipoylprotein + NADH in the cytosol. glycine-cleavage complex (EC 1.8.1.4), encoded by 411464.8.peg.1802 and 411464.8.peg.1803 and 411464.8.peg.1804.

Subsystem: Glycine, serine, alanine, and threonine metabolism